One carbon pool by folate in Enterococcus faecalis
Subsystem of Enterococcus_faecalis (RamanLab/Metabolic-Modelling-of-the-ISS-Microbiome), a genome-scale metabolic model of Enterococcus faecalis. It holds 7 reactions and 4 genes.
The model file names no subsystems; reactions are grouped by the subsystem or pathway that their identifiers have in BiGG, VMH, KEGG or MetaCyc, so a group may be only a fragment of its pathway.

reaction | equation | compartment | EC | gene rule | PMID
5,10-methylenetetrahydrofolate:NADP+ oxidoreductase | NADP + 5-10-Methylenetetrahydrofolate <=> NADPH + 5-10-Methenyltetrahydrofolate | cytosol | 1.5.1.5 | EF0978 | -
5,10-Methenyltetrahydrofolate 5-hydrolase(decyclizing) | H2O + 5-10-Methenyltetrahydrofolate <=> H+ + 10-Formyltetrahydrofolate | cytosol | 3.5.4.9 | EF1725 or EF0978 | -
Formate:tetrahydrofolate ligase (ADP-forming) | ATP + Formate + Tetrahydrofolate <=> ADP + Phosphate + 10-Formyltetrahydrofolate | cytosol | 6.3.4.3 | EF1725 | -
5-Formyltetrahydrofolate cyclo-ligase (ADP-forming) | ATP + 5-Formyltetrahydrofolate => ADP + Phosphate + 5-10-Methenyltetrahydrofolate | cytosol | 6.3.3.2 | EF2791 | -
5,6,7,8-Tetrahydrofolate:NADP+ oxidoreductase | NADP + Tetrahydrofolate <=> NADPH + H+ + Dihydrofolate | cytosol | 1.5.1.3 | EF1577 | -
Dihydrofolate:NADP+ oxidoreductase | NADP + Dihydrofolate <=> NADPH + H+ + Folate | cytosol | 1.5.1.3 | EF1577 | -
5-methyltetrahydrofolate:NAD+ oxidoreductase | NADH + H+ + 5-10-Methylenetetrahydrofolate => 5-Methyltetrahydrofolate + NAD | cytosol | 1.5.1.20 | - | -

Genes: EF0978, EF1725, EF2791, EF1577